Peroxisomal transport in Scheffersomyces stipitis
Subsystem of Pichia stipitis (ModelSEED/ModelSEEDDatabase), a genome-scale metabolic model of Scheffersomyces stipitis. It holds 23 reactions.

- ATP [c] + H+ [p] + ADP [p] <-> ADP [c] + H+ [c] + ATP [p]. Peroxisomal adenine nucleotide transporter, no gene assigned.
- ATP [c] + H+ [p] + AMP [p] <-> H+ [c] + AMP [c] + ATP [p]. Peroxisomal adenine nucleotide transporter, no gene assigned.
- Formaldehyde [p] -> Formaldehyde [c]. Formaldehyde peroxisomal transport, no gene assigned.
- Diphosphate [p] <-> Diphosphate [c]. Diphosphate peroxisomal transport, no gene assigned.
- ATP [c] + Palmitoyl-CoA [c] -> ADP [c] + Orthophosphate [c] + Palmitoyl-CoA [p]. peroxisomal transport of palmitoyl-CoA, no gene assigned.
- ATP [c] + Stearoyl-CoA [c] -> ADP [c] + Stearoyl-CoA [p] + Orthophosphate [p]. peroxisomal transport of octadecanoyl-CoA, no gene assigned.
- ATP [c] + Tetradecanoyl-CoA [c] -> ADP [c] + Orthophosphate [c] + Tetradecanoyl-CoA [p]. peroxisomal transport of tatradecanoyl-CoA, no gene assigned.
- ATP [c] + Dodecanoyl-CoA [c] -> ADP [c] + Orthophosphate [c] + Dodecanoyl-CoA [p]. peroxisomal transport of dodecanoyl-CoA, no gene assigned.
- ATP [c] + Eicosanoyl-CoA [c] -> ADP [c] + Orthophosphate [c] + Eicosanoyl-CoA [p]. peroxisomal transport of eicosanoyl-CoA, no gene assigned.
- ATP [c] + Docosanoyl-CoA [c] -> ADP [c] + Orthophosphate [c] + Docosanoyl-CoA [p]. peroxisomal transport of docosanoyl-CoA, no gene assigned.
- ATP [c] + Tetracosanoyl-CoA [c] -> ADP [c] + Orthophosphate [c] + Tetracosanoyl-CoA [p]. peroxisomal transport of tetracosanoyl-CoA, no gene assigned.
- ATP [c] + Hexacosanoyl-CoA [c] -> ADP [c] + Orthophosphate [c] + Hexacosanoyl-CoA [p]. peroxisomal transport of tatradecanoyl-CoA, no gene assigned.
- ATP [c] + (9Z)-Octadecenoyl-CoA [c] -> ADP [c] + Orthophosphate [c] + (9Z)-Octadecenoyl-CoA [p]. peroxisomal transport of (9Z)-Octadecenoyl-CoA, no gene assigned.
- ATP [c] + (9Z,12Z)-Octadecadienoyl-CoA [c] -> ADP [c] + Orthophosphate [c] + (9Z,12Z)-Octadecadienoyl-CoA [p]. peroxisomal transport of (9Z,12Z)-Octadecadienoyl-CoA, no gene assigned.
- ATP [c] + (9Z,12Z,15Z)-Octadecatrienoyl-CoA [c] -> ADP [c] + Orthophosphate [c] + (9Z,12Z,15Z)-Octadecatrienoyl-CoA [p]. peroxisomal transport of (9Z,12Z,15Z)-Octadecatrienoyl-CoA, no gene assigned.
- L-Aspartate [c] + L-Glutamate [p] <-> L-Glutamate [c] + L-Aspartate [p]. L-Aspartate peroxisomal transport, no gene assigned.
- 2-Oxoglutarate [c] + (S)-Malate [p] <-> (S)-Malate [c] + 2-Oxoglutarate [p]. (S)-Malate peroxisomal transport, no gene assigned.
- D-Xylulose 5-phosphate [c] <-> D-Xylulose 5-phosphate [p]. D-Xylulose 5-phosphate peroxisomal transport, no gene assigned.
- D-Glyceraldehyde 3-phosphate [p] <-> D-Glyceraldehyde 3-phosphate [c]. D-Glyceraldehyde 3-phosphate peroxisomal transport, no gene assigned.
- Crotonoyl-CoA [p] <-> Crotonoyl-CoA [c]. Crotonoyl-CoA peroxisomal transport, no gene assigned.
- Succinate [p] <-> Succinate [c]. Succinate peroxisomal transport, no gene assigned.
- Oxygen [c] <-> Oxygen [p]. Oxygen peroxisomal transport, no gene assigned.
- CoA [c] <-> CoA [p]. CoA peroxisomal transport, no gene assigned.